Lactobacillus paracasei strain LC-Ikematsu (Tjmoutinho/Lactobacillus): Ubiquinone and other terpenoid-quinone biosynthesis
Organism: Lacticaseibacillus paracasei
7 reactions and 6 genes.
The model file names no subsystems; reactions are grouped by the subsystem or pathway that their identifiers have in BiGG, VMH, KEGG or MetaCyc, so a group may be only a fragment of its pathway.

- 2-Oxoglutarate + L-Tyrosine <-> L-Glutamate + p-hydroxyphenylpyruvate in the cytosol. L-Tyrosine:2-oxoglutarate aminotransferase (EC 2.6.1.1, 2.6.1.5, 2.6.1.57), encoded by (1597__SBML_DOT5SBML_DOT__peg_._2022 or 1597__SBML_DOT5SBML_DOT__peg_._99) or (1597__SBML_DOT5SBML_DOT__peg_._1520 or 1597__SBML_DOT5SBML_DOT__peg_._2978) or (1597__SBML_DOT5SBML_DOT__peg_._38 or 1597__SBML_DOT5SBML_DOT__peg_._48).
- 4-Hydroxybenzoate + Farnesylfarnesylgeraniol -> PPi + H+ + 3-Octaprenyl-4-hydroxybenzoate in the cytosol. all-trans-octaprenyl-diphosphate:4-hydroxybenzoate 3-octaprenyltransferase (EC 2.5.1.-, 2.5.1.39), no gene assigned.
- H+ + 3-Octaprenyl-4-hydroxybenzoate -> CO2 + 2-Octaprenylphenol in the cytosol. 3-octaprenyl-4-hydroxybenzoate carboxy-lyase (EC 4.1.1.-), no gene assigned.
- S-Adenosyl-L-methionine + 2-Octaprenyl-6-hydroxyphenol -> S-Adenosyl-homocysteine + H+ + 2-Octaprenyl-6-methoxyphenol in the cytosol. S-adenosyl-L-methionine:3-(all-trans-octaprenyl)benzene-1,2-diol 2-O-methyltransferase (EC 2.1.1.222), no gene assigned.
- S-Adenosyl-L-methionine + 2-Octaprenyl-6-methoxy-1,4-benzoquinone -> S-Adenosyl-homocysteine + H+ + 2-Octaprenyl-3-methyl-6-methoxy-1,4-benzoquinone in the cytosol. rxn03397_c (EC 2.1.1.201), no gene assigned.
- NADPH + O2 + H+ + 2-Octaprenyl-3-methyl-6-methoxy-1,4-benzoquinone -> H2O + NADP + 2-Octaprenyl-3-methyl-5-hydroxy-6-methoxy-1,4-benzoquinone in the cytosol. 2-Octaprenyl-3-methyl-6-methoxy-1,4-benzoquinone ,NADPH2:oxygen oxidoreductase (EC 1.14.13.-), no gene assigned.
- S-Adenosyl-L-methionine + 2-Octaprenyl-3-methyl-5-hydroxy-6-methoxy-1,4-benzoquinone -> S-Adenosyl-homocysteine + H+ + Ubiquinone-8 in the cytosol. 3-demethylubiquinone-9 3-o-methyltransferase (EC 2.1.1.64), no gene assigned.

Genes: 1597__SBML_DOT5SBML_DOT__peg_._2022, 1597__SBML_DOT5SBML_DOT__peg_._99, 1597__SBML_DOT5SBML_DOT__peg_._1520, 1597__SBML_DOT5SBML_DOT__peg_._2978, 1597__SBML_DOT5SBML_DOT__peg_._38, 1597__SBML_DOT5SBML_DOT__peg_._48